SRR9205777.asm1 (Gibbons-Lab/2021_microbiome_course_data): Murein Recycling
Organism: an organism or community that the file does not name
32 reactions and 12 genes.
The model file names no subsystems; reactions are grouped by the subsystem or pathway that their identifiers have in BiGG, VMH, KEGG or MetaCyc, so a group may be only a fragment of its pathway.

1. D-alanine-D-alanine dipeptidase (ALAALAD), EC 3.4.13.22
   D-Alanyl-D-alanine + H2O -> 2 D-Alanine  (cytosol)
   Genes: k141_31_106

2. L-alanyl-gamma-L-glutamate peptidase (LALGP), EC 3.4.13.18
   L-alanine-L-glutamate + H2O -> L-Alanine + L-Glutamate  (cytosol)
   Genes: k141_26_55

3. Murein D,D-endopeptidase (murein3px4p) (periplasm) (MDDEP2pp)
   H2O + Two disacharide linked murein units, tripeptide crosslinked tetrapeptide (A2pm->D-ala) (middle of chain) -> Two linked disacharide tetrapeptide and tripeptide murein units (uncrosslinked, middle of chain)  (periplasm)
   Genes: k141_69_3 or k141_78_24 or k141_86_116

4. Murein lytic transglycosylase (murein4p3p) (periplasm) (MLTGY2pp)
   Two linked disacharide tetrapeptide and tripeptide murein units (uncrosslinked, middle of chain) -> N-Acetyl-D-glucosamine(anhydrous)N-Acetylmuramyl-tripeptide + N-Acetyl-D-glucosamine(anhydrous)N-Acetylmuramyl-tetrapeptide  (periplasm)
   Genes: k141_65_121 or k141_86_119

5. N-Acetyl-D-glucosamine(anhydrous)N-Acetylmuramyl-tripeptide amidase (periplasm) (AGM3PApp)
   N-Acetyl-D-glucosamine(anhydrous)N-Acetylmuramyl-tripeptide + H2O -> L-alanine-D-glutamate-meso-2,6-diaminoheptanedioate + N-Acetyl-D-glucosamine(anhydrous)N-Acetylmuramic acid  (periplasm)
   Genes: k141_15_50

6. Tripeptide (LalaDgluMdap) transport via ABC system (periplasm) (3PEPTabcpp)
   L-alanine-D-glutamate-meso-2,6-diaminoheptanedioate [periplasm] + ATP [cytosol] + H2O [cytosol] -> L-alanine-D-glutamate-meso-2,6-diaminoheptanedioate [cytosol] + ADP [cytosol] + H+ [cytosol] + Phosphate [cytosol]

7. UDP-N-acetylmuramate:L-alanyl-gamma-D-glutamyl-meso-diaminopimelate ligase (UM3PL)
   L-alanine-D-glutamate-meso-2,6-diaminoheptanedioate + ATP + UDP-N-acetylmuramate -> ADP + H+ + Phosphate + UDP-N-acetylmuramoyl-L-alanyl-D-gamma-glutamyl-meso-2,6-diaminopimelate  (cytosol)
   Genes: k141_57_31

8. GlcNAc-anhMurNAc transport in via proton symport (periplasm) (AGMt2pp)
   N-Acetyl-D-glucosamine(anhydrous)N-Acetylmuramic acid [periplasm] + H+ [periplasm] -> N-Acetyl-D-glucosamine(anhydrous)N-Acetylmuramic acid [cytosol] + H+ [cytosol]
   Genes: k141_31_50

9. N-Acetyl-D-glucosamine(anhydrous)N-Acetylmuramyl beta -1,4-N-acetylglucosaminidase (AGMH)
   N-Acetyl-D-glucosamine(anhydrous)N-Acetylmuramic acid + H2O -> N-Acetyl-D-glucosamine + 1,6-anhydrous-N-Acetylmuramate  (cytosol)

10. N-acetylglucosamine kinase (ACGAMK), EC 2.7.1.59
   N-Acetyl-D-glucosamine + ATP -> N-Acetyl-D-glucosamine 6-phosphate + ADP + H+  (cytosol)

11. 1,6-anhydrous-N-Acetylmuramate kinase (ANHMK)
   1,6-anhydrous-N-Acetylmuramate + ATP + H2O -> N-acetylmuramate 6-phosphate + ADP + H+  (cytosol)

12. GlcNAc-anhMurNAc tripeptide transport in via proton symport (periplasm) (AGM3Pt2pp)
   N-Acetyl-D-glucosamine(anhydrous)N-Acetylmuramyl-tripeptide [periplasm] + H+ [periplasm] -> N-Acetyl-D-glucosamine(anhydrous)N-Acetylmuramyl-tripeptide [cytosol] + H+ [cytosol]
   Genes: k141_31_50

13. N-Acetyl-D-glucosamine(anhydrous)N-Acetylmuramyl-tripeptide amidase (AGM3PA)
   N-Acetyl-D-glucosamine(anhydrous)N-Acetylmuramyl-tripeptide + H2O -> L-alanine-D-glutamate-meso-2,6-diaminoheptanedioate + N-Acetyl-D-glucosamine(anhydrous)N-Acetylmuramic acid  (cytosol)
   Genes: k141_15_50

14. N-Acetyl-D-glucosamine(anhydrous)N-Acetylmuramyl-tetrapeptide amidase (periplasm) (AGM4PApp)
   N-Acetyl-D-glucosamine(anhydrous)N-Acetylmuramyl-tetrapeptide + H2O -> L-alanine-D-glutamate-meso-2,6-diaminoheptanedioate-D-alanine + N-Acetyl-D-glucosamine(anhydrous)N-Acetylmuramic acid  (periplasm)
   Genes: k141_15_50

15. Tetrapeptide L,D-carboxypeptidase (periplasm) (4PCPpp)
   L-alanine-D-glutamate-meso-2,6-diaminoheptanedioate-D-alanine + H2O -> L-alanine-D-glutamate-meso-2,6-diaminoheptanedioate + D-Alanine  (periplasm)
   Genes: k141_69_3

16. N-Acetyl-D-glucosamine(anhydrous)N-Acetylmuramyl-tetrapeptide L,D-carboxypeptidase (periplasmic) (AGM4PCPpp)
   N-Acetyl-D-glucosamine(anhydrous)N-Acetylmuramyl-tetrapeptide + H2O -> D-Alanine + N-Acetyl-D-glucosamine(anhydrous)N-Acetylmuramyl-tripeptide  (periplasm)
   Genes: k141_69_3

17. GlcNAc-anhMurNAc tetrapeptide transport in via proton symport (periplasm) (AGM4Pt2pp)
   N-Acetyl-D-glucosamine(anhydrous)N-Acetylmuramyl-tetrapeptide [periplasm] + H+ [periplasm] -> N-Acetyl-D-glucosamine(anhydrous)N-Acetylmuramyl-tetrapeptide [cytosol] + H+ [cytosol]
   Genes: k141_31_50

18. N-Acetyl-D-glucosamine(anhydrous)N-Acetylmuramyl-tetrapeptide amidase (AGM4PA)
   N-Acetyl-D-glucosamine(anhydrous)N-Acetylmuramyl-tetrapeptide + H2O -> L-alanine-D-glutamate-meso-2,6-diaminoheptanedioate-D-alanine + N-Acetyl-D-glucosamine(anhydrous)N-Acetylmuramic acid  (cytosol)
   Genes: k141_15_50

19. UDP-N-acetylmuramate:L-alanyl-gamma-D-glutamyl-meso-diaminopimelate-D-alanine ligase (UM4PL)
   L-alanine-D-glutamate-meso-2,6-diaminoheptanedioate-D-alanine + ATP + UDP-N-acetylmuramate -> ADP + H+ + Phosphate + UDP-N-acetylmuramoyl-L-alanyl-D-gamma-glutamyl-meso-2,6-diaminopimelate-D-alanine  (cytosol)
   Genes: k141_57_31

20. UDP-N-acetylmuramoyl-L-alanyl-D-gamma-glutamyl-meso-2,6-diaminopimelate-D-alanine L,D-carboxypeptidase (UM4PCP)
   H2O + UDP-N-acetylmuramoyl-L-alanyl-D-gamma-glutamyl-meso-2,6-diaminopimelate-D-alanine -> D-Alanine + UDP-N-acetylmuramoyl-L-alanyl-D-gamma-glutamyl-meso-2,6-diaminopimelate  (cytosol)

21. N-Acetyl-D-glucosamine(anhydrous)N-Acetylmuramyl-tetrapeptide beta -1,4-N-acetylglucosaminidase (AGM4PH)
   N-Acetyl-D-glucosamine(anhydrous)N-Acetylmuramyl-tetrapeptide + H2O -> N-Acetyl-D-glucosamine + 1,6-anhydrous-N-Acetylmuramyl-tetrapeptide  (cytosol)

22. Anhydrous-N-Acetylmuramyl-tetrapeptide amidase (AM4PA)
   1,6-anhydrous-N-Acetylmuramyl-tetrapeptide + H2O -> L-alanine-D-glutamate-meso-2,6-diaminoheptanedioate-D-alanine + 1,6-anhydrous-N-Acetylmuramate  (cytosol)
   Genes: k141_15_50

23. Anhydrous-N-Acetylmuramyl-tetrapeptide L,D-carboxypeptidase (AM4PCP)
   1,6-anhydrous-N-Acetylmuramyl-tetrapeptide + H2O -> D-Alanine + 1,6-anhydrous-N-Acetylmuramyl-tripeptide  (cytosol)

24. Anhydrous-N-Acetylmuramyl-tripeptide amidase (AM3PA)
   1,6-anhydrous-N-Acetylmuramyl-tripeptide + H2O -> L-alanine-D-glutamate-meso-2,6-diaminoheptanedioate + 1,6-anhydrous-N-Acetylmuramate  (cytosol)
   Genes: k141_15_50

25. Murein D,D-endopeptidase (murein5px4p) (periplasm) (MDDEP3pp)
   H2O + Two disacharide linked murein units, pentapeptide crosslinked tetrapeptide (A2pm->D-ala) (middle of chain) -> Two linked disacharide pentapeptide and tetrapeptide murein units (uncrosslinked, middle of chain)  (periplasm)
   Genes: k141_69_3 or k141_78_24 or k141_86_116

26. Murein D,D-endopeptidase (murein4px4px4p) (periplasm) (MDDEP4pp)
   H2O + Three disacharide linked murein units (tetrapeptide crosslinked tetrapeptide (A2pm->D-ala) & tetrapeptide corsslinked tetrapeptide (A2pm->D-ala)) (middle of chain) -> Three disacharide linked murein units (tetrapeptide crosslinked tetrapeptide (A2pm->D-ala), one uncrosslinked tetrapaptide) (middle of chain)  (periplasm)
   Genes: k141_69_3 or k141_78_24 or k141_86_116

27. Murein lytic transglycosylase (murein4px4p4p) (periplasm) (MLTGY4pp)
   Three disacharide linked murein units (tetrapeptide crosslinked tetrapeptide (A2pm->D-ala), one uncrosslinked tetrapaptide) (middle of chain) -> N-Acetyl-D-glucosamine(anhydrous)N-Acetylmuramyl-tetrapeptide + Two disacharide linked murein units, tetrapeptide corsslinked tetrapeptide (A2pm->D-ala) (middle of chain)  (periplasm)
   Genes: k141_65_121 or k141_86_119

28. Murein D,D-endopeptidase (murein4px4p) (periplasm) (MDDEP1pp)
   H2O + Two disacharide linked murein units, tetrapeptide corsslinked tetrapeptide (A2pm->D-ala) (middle of chain) -> Two linked disacharide tetrapeptide murein units (uncrosslinked, middle of chain)  (periplasm)
   Genes: k141_69_3 or k141_78_24 or k141_86_116

29. Murein lytic transglycosylase (murein4p4p) (periplasm) (MLTGY1pp)
   Two linked disacharide tetrapeptide murein units (uncrosslinked, middle of chain) -> 2 N-Acetyl-D-glucosamine(anhydrous)N-Acetylmuramyl-tetrapeptide  (periplasm)
   Genes: k141_65_121 or k141_86_119

30. Murein L,D-endopeptidase (murein3px3p) (periplasm) (MLDEP1pp)
   H2O + Two disacharide linked murein units, tripeptide crosslinked tripeptide (A2pm->A2pm) (middle of chain) -> Two linked disacharide tripeptide murein units (uncrosslinked, middle of chain)  (periplasm)
   Genes: k141_35_190 or k141_68_19 or k141_86_116

31. Murein lytic transglycosylase (murein3p3p) (periplasm) (MLTGY3pp)
   Two linked disacharide tripeptide murein units (uncrosslinked, middle of chain) -> 2 N-Acetyl-D-glucosamine(anhydrous)N-Acetylmuramyl-tripeptide  (periplasm)
   Genes: k141_65_121 or k141_86_119

32. Murein L,D-endopeptidase (murein5px3p) (periplasm) (MLDEP2pp)
   H2O + Two disacharide linked murein units, pentapeptide corsslinked tripeptide (A2pm->A2pm) (middle of chain) -> Two linked disacharide pentapeptide and tripeptide murein units (uncrosslinked, middle of chain)  (periplasm)
   Genes: k141_35_190 or k141_68_19 or k141_86_116

Genes: k141_69_3, k141_15_50, k141_31_50, k141_31_106, k141_26_55, k141_78_24, k141_86_116, k141_35_190, k141_68_19, k141_65_121, k141_86_119, k141_57_31